Cardiolipin Biosynthesis CL(10:0/18:0/18:0/i-20:0) (SMP0178604)

Organism: Homo sapiens
Category: Metabolic

Summary:
Cardiolipin (CL) is an important component of the inner mitochondrial membrane where it constitutes about 20% of the total lipid composition. It is essential for the optimal function of numerous enzymes that are involved in mitochondrial energy metabolism (Wikipedia). Cardiolipin biosynthesis occurs mainly in the mitochondria, but there also exists an alternative synthesis route for CDP-diacylglycerol that takes place in the endoplasmic reticulum. This second route may supplement this pathway. All membrane-localized enzymes are coloured dark green in the image. First, dihydroxyacetone phosphate (or glycerone phosphate) from glycolysis is used by the cytosolic enzyme glycerol-3-phosphate dehydrogenase [NAD(+)] to synthesize sn-glycerol 3-phosphate. Second, the mitochondrial outer membrane enzyme glycerol-3-phosphate acyltransferase esterifies an acyl-group to the sn-1 position of sn-glycerol 3-phosphate to form 1-acyl-sn-glycerol 3-phosphate (lysophosphatidic acid or LPA). Third, the enzyme 1-acyl-sn-glycerol-3-phosphate acyltransferase converts LPA into phosphatidic acid (PA or 1,2-diacyl-sn-glycerol 3-phosphate) by esterifying an acyl-group to the sn-2 position of the glycerol backbone. PA is then transferred to the inner mitochondrial membrane to continue cardiolipin synthesis. Fourth, magnesium-dependent phosphatidate cytidylyltransferase catalyzes the conversion of PA into CDP-diacylglycerol. Fifth, CDP-diacylglycerol--glycerol-3-phosphate 3-phosphatidyltransferase synthesizes phosphatidylglycerophosphate (PGP). Sixth, phosphatidylglycerophosphatase and protein-tyrosine phosphatase dephosphorylates PGP to form phosphatidylglycerol (PG). Last, cardiolipin synthase catalyzes the synthesis of cardiolipin by transferring a phosphatidyl group from a second CDP-diacylglycerol to PG. It requires a divalent metal cation cofactor.

Reactions among these elements:
1. Dihydroxyacetone phosphate + NADH => Glycerol 3-phosphate + NAD; catalysed by Glycerol-3-phosphate dehydrogenase [NAD(+)], cytoplasmic (GPD1)
2. Decanoyl-CoA + Glycerol 3-phosphate => Coenzyme A + LysoPA(10:0/0:0); catalysed by Glycerol-3-phosphate acyltransferase (GPAM), glycerol-3-phosphate acyltransferase
3. LysoPA(10:0/0:0) + Stearoyl-CoA => Coenzyme A + PA(10:0/18:0); catalysed by 1-Acyl-sn-glycerol-3-phosphate acyltransferase epsilon

Proteins:
Glycerol-3-phosphate dehydrogenase [NAD(+)], cytoplasmic (GPD1, P21695); 1-Acyl-sn-glycerol-3-phosphate acyltransferase epsilon (AGPAT5, Q9NUQ2); Phosphatidate cytidylyltransferase 2 (CDS2, O95674); CDP-diacylglycerol--glycerol-3-phosphate 3-phosphatidyltransferase, mitochondrial (PGS1, Q32NB8); Phosphatidylglycerophosphatase and protein-tyrosine phosphatase 1 (PTPMT1, Q8WUK0)

Metabolites:
CDP-DG(10:0/18:0); Cytidine monophosphate; Cytidine triphosphate; Decanoyl-CoA; Dihydroxyacetone phosphate; Glycerol 3-phosphate; LysoPA(10:0/0:0); NAD; NADH; PA(10:0/18:0); PG(16:0/16:0); PGP(10:0/18:0); Stearoyl-CoA

References:
PMID 16678169, PMID 21173190, PMID 22409430, PMID 16460752, PMID 24549054, PMID 7772607, PMID 14702039, PMID 17974005